KBase model GCF_000008805.1: Reactions with no subsystem (part 2 of 2)
Organism: Neisseria meningitidis MC58
203 reactions and 160 genes.

92. 11-methyl-trans-dodec-2-enoyl-ACP:NAD+ oxidoreductase (A-specific) (rxn05442_c0), EC 1.3.1.0
   NADH + H+ + 11-methyl-trans-dodec-2-enoyl-ACP -> NAD + 11-methyl-dodecanoyl-ACP  (cytosol)
   Genes: NMB0336

93. 11-methyl-dodecanoyl-ACP:malonyl-[acyl-carrier-protein] C-acyltransferase (decarboxylating) (rxn05400_c0), EC 2.3.1.0
   Malonyl-acyl-carrierprotein- + 11-methyl-dodecanoyl-ACP -> CO2 + ACP + 13-methyl-3-oxo-tetra-decanoyl-ACP  (cytosol)
   Genes: NMB0219 and NMB1916

94. 13-methyl-3-oxo-tetra-decanoyl-ACP:NADP+ oxidoreductase (rxn05401_c0), EC 1.1.1.0
   NADPH + H+ + 13-methyl-3-oxo-tetra-decanoyl-ACP <-> NADP + 13-methyl-3-hydroxy-tetra-decanoyl-ACP  (cytosol)
   Genes: NMB1921

95. 13-methyl-3-hydroxy-tetra-decanoyl-ACP hydro-lyase (rxn05402_c0), EC 4.2.1.0
   13-methyl-3-hydroxy-tetra-decanoyl-ACP -> H2O + 13-methyl-trans-tetra-dec-2-enoyl-ACP  (cytosol)

96. 13-methyl-trans-tetra-dec-2-enoyl-ACP:NAD+ oxidoreductase (A-specific) (rxn05443_c0), EC 1.3.1.0
   NADH + H+ + 13-methyl-trans-tetra-dec-2-enoyl-ACP -> NAD + 13-methyl-tetra-decanoyl-ACP  (cytosol)
   Genes: NMB0336

97. 13-methyl-tetra-decanoyl-ACP:malonyl-[acyl-carrier-protein] C-acyltransferase (decarboxylating) (rxn05404_c0), EC 2.3.1.0
   Malonyl-acyl-carrierprotein- + 13-methyl-tetra-decanoyl-ACP -> CO2 + ACP + 15-methyl-3-oxo-hexa-decanoyl-ACP  (cytosol)
   Genes: NMB0219 and NMB1916

98. 15-methyl-3-oxo-hexa-decanoyl-ACP:NADP+ oxidoreductase (rxn05405_c0), EC 1.1.1.0
   NADPH + H+ + 15-methyl-3-oxo-hexa-decanoyl-ACP <-> NADP + 15-methyl-3-hydroxy-hexa-decanoyl-ACP  (cytosol)
   Genes: NMB1921

99. 15-methyl-3-hydroxy-hexa-decanoyl-ACP hydro-lyase (rxn05406_c0), EC 4.2.1.0
   15-methyl-3-hydroxy-hexa-decanoyl-ACP -> H2O + 15-methyl-trans-hexa-dec-2-enoyl-ACP  (cytosol)

100. 15-methyl-trans-hexa-dec-2-enoyl-ACP:NAD+ oxidoreductase (A-specific) (rxn05444_c0), EC 1.3.1.0
   NADH + H+ + 15-methyl-trans-hexa-dec-2-enoyl-ACP -> NAD + 15-methyl-hexa-decanoyl-ACP  (cytosol)
   Genes: NMB0336

101. 4-methyl-3-oxo-pentanoyl-ACP:NADP+ oxidoreductase (rxn05410_c0), EC 1.1.1.0
   NADPH + H+ + 4-methyl-3-oxo-pentanoyl-ACP <-> NADP + 4-methyl-3-hydroxy-pentanoyl-ACP  (cytosol)
   Genes: NMB1921

102. 4-methyl-3-oxo-hexanoyl-ACP:NADP+ oxidoreductase (rxn05360_c0), EC 1.1.1.0
   NADPH + H+ + 4-methyl-3-oxo-hexanoyl-ACP <-> NADP + 4-methyl-3-hydroxy-hexanoyl-ACP  (cytosol)
   Genes: NMB1921

103. 4-methyl-3-hydroxy-hexanoyl-ACP hydro-lyase (rxn05361_c0), EC 4.2.1.0
   4-methyl-3-hydroxy-hexanoyl-ACP -> H2O + 4-methyl-trans-hex-2-enoyl-ACP  (cytosol)

104. 4-methyl-trans-hex-2-enoyl-ACP:NAD+ oxidoreductase (A-specific) (rxn05433_c0), EC 1.3.1.0
   NADH + H+ + 4-methyl-trans-hex-2-enoyl-ACP -> NAD + 4-methyl-hexanoyl-ACP  (cytosol)
   Genes: NMB0336

105. 4-methyl-hexanoyl-ACP:malonyl-[acyl-carrier-protein] C-acyltransferase (decarboxylating) (rxn05363_c0), EC 2.3.1.0
   Malonyl-acyl-carrierprotein- + 4-methyl-hexanoyl-ACP -> CO2 + ACP + 6-methyl-3-oxo-octanoyl-ACP  (cytosol)
   Genes: NMB0219 and NMB1916

106. 6-methyl-3-oxo-octanoyl-ACP:NADP+ oxidoreductase (rxn05364_c0), EC 1.1.1.0
   NADPH + H+ + 6-methyl-3-oxo-octanoyl-ACP <-> NADP + 6-methyl-3-hydroxy-octanoyl-ACP  (cytosol)
   Genes: NMB1921

107. 6-methyl-3-hydroxy-octanoyl-ACP hydro-lyase (rxn05365_c0), EC 4.2.1.0
   6-methyl-3-hydroxy-octanoyl-ACP -> H2O + 6-methyl-trans-oct-2-enoyl-ACP  (cytosol)

108. 6-methyl-trans-oct-2-enoyl-ACP:NAD+ oxidoreductase (A-specific) (rxn05434_c0), EC 1.3.1.0
   NADH + H+ + 6-methyl-trans-oct-2-enoyl-ACP -> NAD + 6-methyl-octanoyl-ACP  (cytosol)
   Genes: NMB0336

109. 6-methyl-octanoyl-ACP:malonyl-[acyl-carrier-protein] C-acyltransferase (decarboxylating) (rxn05367_c0), EC 2.3.1.0
   Malonyl-acyl-carrierprotein- + 6-methyl-octanoyl-ACP -> CO2 + ACP + 8-methyl-3-oxo-decanoyl-ACP  (cytosol)
   Genes: NMB0219 and NMB1916

110. 8-methyl-3-oxo-decanoyl-ACP:NADP+ oxidoreductase (rxn05368_c0), EC 1.1.1.0
   NADPH + H+ + 8-methyl-3-oxo-decanoyl-ACP <-> NADP + 8-methyl-3-hydroxy-decanoyl-ACP  (cytosol)
   Genes: NMB1921

111. 8-methyl-3-hydroxy-decanoyl-ACP hydro-lyase (rxn05369_c0), EC 4.2.1.0
   8-methyl-3-hydroxy-decanoyl-ACP -> H2O + 8-methyl-trans-dec-2-enoyl-ACP  (cytosol)

112. 8-methyl-trans-dec-2-enoyl-ACP:NAD+ oxidoreductase (A-specific) (rxn05435_c0), EC 1.3.1.0
   NADH + H+ + 8-methyl-trans-dec-2-enoyl-ACP -> NAD + 8-methyl-decanoyl-ACP  (cytosol)
   Genes: NMB0336

113. 8-methyl-decanoyl-ACP:malonyl-[acyl-carrier-protein] C-acyltransferase (decarboxylating) (rxn05371_c0), EC 2.3.1.0
   Malonyl-acyl-carrierprotein- + 8-methyl-decanoyl-ACP -> CO2 + ACP + 10-methyl-3-oxo-dodecanoyl-ACP  (cytosol)
   Genes: NMB0219 and NMB1916

114. 10-methyl-3-oxo-dodecanoyl-ACP:NADP+ oxidoreductase (rxn05372_c0), EC 1.1.1.0
   NADPH + H+ + 10-methyl-3-oxo-dodecanoyl-ACP <-> NADP + 10-methyl-3-hydroxy-dodecanoyl-ACP  (cytosol)
   Genes: NMB1921

115. 10-methyl-3-hydroxy-dodecanoyl-ACP hydro-lyase (rxn05373_c0), EC 4.2.1.0
   10-methyl-3-hydroxy-dodecanoyl-ACP -> H2O + 10-methyl-trans-dodec-2-enoyl-ACP  (cytosol)

116. 10-methyl-trans-dodec-2-enoyl-ACP:NAD+ oxidoreductase (A-specific) (rxn05436_c0), EC 1.3.1.0
   NADH + H+ + 10-methyl-trans-dodec-2-enoyl-ACP -> NAD + 10-methyl-dodecanoyl-ACP  (cytosol)
   Genes: NMB0336

117. 10-methyl-dodecanoyl-ACP:malonyl-[acyl-carrier-protein] C-acyltransferase (decarboxylating) (rxn05375_c0), EC 2.3.1.0
   Malonyl-acyl-carrierprotein- + 10-methyl-dodecanoyl-ACP -> CO2 + ACP + 12-methyl-3-oxo-tetra-decanoyl-ACP  (cytosol)
   Genes: NMB0219 and NMB1916

118. 12-methyl-3-oxo-tetra-decanoyl-ACP:NADP+ oxidoreductase (rxn05376_c0), EC 1.1.1.0
   NADPH + H+ + 12-methyl-3-oxo-tetra-decanoyl-ACP <-> NADP + 12-methyl-3-hydroxy-tetra-decanoyl-ACP  (cytosol)
   Genes: NMB1921

119. 12-methyl-3-hydroxy-tetra-decanoyl-ACP hydro-lyase (rxn05377_c0), EC 4.2.1.0
   12-methyl-3-hydroxy-tetra-decanoyl-ACP -> H2O + 12-methyl-trans-tetra-dec-2-enoyl-ACP  (cytosol)

120. 12-methyl-trans-tetra-dec-2-enoyl-ACP:NAD+ oxidoreductase (A-specific) (rxn05437_c0), EC 1.3.1.0
   NADH + H+ + 12-methyl-trans-tetra-dec-2-enoyl-ACP -> NAD + 12-methyl-tetra-decanoyl-ACP  (cytosol)
   Genes: NMB0336

121. 12-methyl-tetra-decanoyl-ACP:malonyl-[acyl-carrier-protein] C-acyltransferase (decarboxylating) (rxn05379_c0), EC 2.3.1.0
   Malonyl-acyl-carrierprotein- + 12-methyl-tetra-decanoyl-ACP -> CO2 + ACP + 14-methyl-3-oxo-hexa-decanoyl-ACP  (cytosol)
   Genes: NMB0219 and NMB1916

122. 14-methyl-3-oxo-hexa-decanoyl-ACP:NADP+ oxidoreductase (rxn05380_c0), EC 1.1.1.0
   NADPH + H+ + 14-methyl-3-oxo-hexa-decanoyl-ACP <-> NADP + 14-methyl-3-hydroxy-hexa-decanoyl-ACP  (cytosol)
   Genes: NMB1921

123. 14-methyl-3-hydroxy-hexa-decanoyl-ACP hydro-lyase (rxn05381_c0), EC 4.2.1.0
   14-methyl-3-hydroxy-hexa-decanoyl-ACP -> H2O + 14-methyl-trans-hexa-dec-2-enoyl-ACP  (cytosol)

124. 14-methyl-trans-hexa-dec-2-enoyl-ACP:NAD+ oxidoreductase (A-specific) (rxn05438_c0), EC 1.3.1.0
   NADH + H+ + 14-methyl-trans-hexa-dec-2-enoyl-ACP -> NAD + 14-methyl-hexa-decanoyl-ACP  (cytosol)
   Genes: NMB0336

125. citrate hydroxymutase (rxn00973_c0), EC 4.2.1.3
   Citrate <-> Isocitrate  (cytosol)
   Genes: NMB1572

126. (S,S)-Butane-2,3-diol:NAD+ oxidoreductase (rxn02632_c0)
   NAD + (S,S)-2,3-Butanediol <-> NADH + H+ + (S)-Acetoin  (cytosol)
   Genes: NMB0604

127. DNA replication (rxn13783_c0)
   -> DNA replication  (cytosol)
   Genes: NMB1503 and NMB0545 and NMB1682 and NMB1902 and NMB0212 and NMB1504 and NMB0708 and NMB1605 and NMB1903 and NMB1460 and NMB0666 and NMB0232 and NMB1384 and NMB1827 and NMB0118 and NMB1443 and NMB0551 and NMB1537 and NMB0769

128. rxn12008 (rxn12008_c0), EC 2.5.1.-
   Isopentenyldiphosphate + all-trans-Heptaprenyl diphosphate -> PPi + H+ + Farnesylfarnesylgeraniol  (cytosol)
   Genes: NMB0326

129. aminopeptidase (rxn12637_c0), EC 3.4.13.18
   H2O + gly-asp-L <-> Glycine + L-Aspartate  (cytosol)
   Genes: NMB2093 or NMB1416

130. Gly-Phe aminopeptidase (rxn12846_c0), EC 3.4.11.2
   H2O + Gly-Phe <-> Glycine + L-Phenylalanine  (cytosol)
   Genes: NMB2093 or NMB1416

131. aminopeptidase (rxn12641_c0), EC 3.4.13.18
   H2O + L-alanylglycine <-> Glycine + L-Alanine  (cytosol)
   Genes: NMB2093 or NMB1416

132. Gly-Try aminopeptidase (rxn12847_c0), EC 3.4.11.2
   H2O + Gly-Tyr <-> Glycine + L-Tyrosine  (cytosol)
   Genes: NMB2093 or NMB1416

133. aminopeptidase (rxn12646_c0), EC 3.4.13.18
   H2O + Gly-Gln <-> Glycine + L-Glutamine  (cytosol)
   Genes: NMB2093 or NMB1416

134. Gly-Cys aminopeptidase (rxn12844_c0), EC 3.4.11.2
   H2O + Gly-Cys <-> Glycine + L-Cysteine  (cytosol)
   Genes: NMB2093 or NMB1416

135. methionyl aminopeptidase (rxn12634_c0)
   H2O + gly-glu-L <-> L-Glutamate + Glycine  (cytosol)
   Genes: NMB2093 or NMB1416

136. 10-Formyltetrahydrofolate:L-glutamate ligase (ADP-forming) (rxn01210_c0), EC 6.3.2.12, 6.3.2.17
   ATP + L-Glutamate + 10-Formyltetrahydrofolate -> ADP + Phosphate + H+ + 10-Formyl-THF-L-glutamate  (cytosol)
   Genes: NMB0693

137. methionyl aminopeptidase (rxn12640_c0)
   H2O + ala-L-glu-L <-> L-Glutamate + L-Alanine  (cytosol)
   Genes: NMB2093 or NMB1416

138. 4-Hydroxy-L-glutamate:2-oxoglutarate aminotransferase (rxn02339_c0), EC 2.6.1.23
   2-Oxoglutarate + 4-Hydroxy-L-glutamate <-> L-Glutamate + 4-Hydroxy-2-oxoglutarate  (cytosol)
   Genes: NMB0540

139. gamma-glutamyltranspeptidase family protein (rxn02792_c0), EC 2.3.2.2
   L-Glutamate + H+ + L-3-Cyanoalanine -> H2O + CO2 + gamma-Glutamyl-3-aminopropiononitrile  (cytosol)
   Genes: NMB1057

140. methionyl aminopeptidase (rxn12644_c0)
   H2O + ala-L-Thr-L <-> L-Alanine + L-Threonine  (cytosol)
   Genes: NMB2093 or NMB1416

141. aminopeptidase (rxn12639_c0), EC 3.4.13.18
   H2O + Ala-Gln <-> L-Alanine + L-Glutamine  (cytosol)
   Genes: NMB2093 or NMB1416

142. aminopeptidase (rxn12633_c0), EC 3.4.13.18
   H2O + ala-L-asp-L <-> L-Alanine + L-Aspartate  (cytosol)
   Genes: NMB2093 or NMB1416

143. aminopeptidase (rxn12642_c0), EC 3.4.13.18
   H2O + Ala-His <-> L-Alanine + L-Histidine  (cytosol)
   Genes: NMB2093 or NMB1416

144. methionyl aminopeptidase (rxn12636_c0)
   H2O + H+ + met-L-ala-L <-> L-Alanine + L-Methionine  (cytosol)
   Genes: NMB2093 or NMB1416

145. aminopeptidase (rxn12635_c0), EC 3.4.13.18
   H2O + Gly-Met <-> Glycine + L-Methionine  (cytosol)
   Genes: NMB2093 or NMB1416

146. Gly-Leu aminopeptidase (rxn12845_c0), EC 3.4.11.2
   H2O + Gly-Leu <-> Glycine + L-Leucine  (cytosol)
   Genes: NMB2093 or NMB1416

147. methionyl aminopeptidase (rxn12645_c0)
   H2O + gly-asn-L <-> Glycine + L-Asparagine  (cytosol)
   Genes: NMB2093 or NMB1416

148. Methyltransferase (rxn11944_c0), EC 2.1.1.-
   S-Adenosyl-homocysteine + H+ + 5-Methyltetrahydropteroyltri-L-glutamate <-> S-Adenosyl-L-methionine + Tetrahydropteroyltri-L-glutamate  (cytosol)
   Genes: NMB0944

149. Spermidine synthase (rxn13085_c0)
   S-Adenosyl-L-methionine + Putrescine -> CO2 + 5-Methylthioadenosine + Spermidine  (cytosol)

150. S-Adenosyl-L-methionine hydrolase (rxn00125_c0), EC 3.3.1.2
   H+ + 5-Methylthioadenosine + L-Homoserine -> H2O + S-Adenosyl-L-methionine  (cytosol)

151. NAD kinase (dTTP) (rxn10060_c0), EC 2.7.1.23
   NAD + TTP <-> NADP + H+ + dTDP  (cytosol)
   Genes: NMB0807

152. methionyl aminopeptidase (rxn12638_c0)
   H2O + gly-pro-L -> Glycine + L-Proline  (cytosol)
   Genes: NMB2093 or NMB1416

153. (S)-2-methylbutanoyl-CoA:oxygen 2,3-oxidoreductase (rxn02268_c0), EC 1.3.99.2
   O2 + 2 2-Methylbutyryl-CoA -> 2 H2O + 2 Tiglyl-CoA  (cytosol)
   Genes: NMB0994

154. FACOAL150(anteiso) (rxn05248_c0), EC 6.2.1.3
   ATP + CoA + fa4 -> PPi + AMP + fa4coa  (cytosol)
   Genes: NMB1555 and NMB1276

155. NCAIR synthetase and NCAIR mutase (rxn05229_c0)
   ATP + H2CO3 + AIR -> ADP + Phosphate + H+ + 5'-Phosphoribosyl-4-carboxy-5-aminoimidazole  (cytosol)
   Genes: NMB1019 and NMB1439

156. 14-methyl-trans-pentadec-2-enoyl-ACP:NAD+ oxidoreductase (A-specific) (rxn05450_c0), EC 1.3.1.0
   NADH + H+ + 14-methyl-trans-pentadec-2-enoyl-ACP -> NAD + 14-methyl-pentadecanoyl-ACP  (cytosol)
   Genes: NMB0336

157. 4-amino-5-hydroxymethyl-2-methylpyrimidine synthetase (rxn09997_c0)
   H2O + AIR <-> 0.5 O2 + Phosphate + H+ + Glycolaldehyde + Toxopyrimidine  (cytosol)
   Genes: NMB2040

158. Acetyl-CoA:carbon-dioxide ligase (ADP-forming) (rxn06673_c0), EC 6.4.1.2
   Acetyl-CoA + Carboxybiotin-carboxyl-carrier protein -> Malonyl-CoA + Holo-[carboxylase]  (cytosol)
   Genes: NMB1139 and NMB0679 and NMB1177

159. 10-methyl-trans-undec-2-enoyl-ACP:NAD+ oxidoreductase (A-specific) (rxn05448_c0), EC 1.3.1.0
   NADH + H+ + 10-methyl-trans-undec-2-enoyl-ACP -> NAD + 10-methyl-undecanoyl-ACP  (cytosol)
   Genes: NMB0336

160. 10-methyl-undecanoyl-ACP:malonyl-[acyl-carrier-protein] C-acyltransferase (decarboxylating) (rxn05425_c0), EC 2.3.1.0
   Malonyl-acyl-carrierprotein- + 10-methyl-undecanoyl-ACP -> CO2 + ACP + 12-methyl-3-oxo-tridecanoyl-ACP  (cytosol)
   Genes: NMB0219 and NMB1916

161. 12-methyl-3-oxo-tridecanoyl-ACP:NADP+ oxidoreductase (rxn05426_c0), EC 1.1.1.0
   NADPH + H+ + 12-methyl-3-oxo-tridecanoyl-ACP <-> NADP + 12-methyl-3-hydroxy-tridecanoyl-ACP  (cytosol)
   Genes: NMB1921

162. 6-methyl-trans-hept-2-enoyl-ACP:NAD+ oxidoreductase (A-specific) (rxn05446_c0), EC 1.3.1.0
   NADH + H+ + 6-methyl-trans-hept-2-enoyl-ACP -> NAD + 6-methyl-heptanoyl-ACP  (cytosol)
   Genes: NMB0336

163. 6-methyl-heptanoyl-ACP:malonyl-[acyl-carrier-protein] C-acyltransferase (decarboxylating) (rxn05417_c0), EC 2.3.1.0
   Malonyl-acyl-carrierprotein- + 6-methyl-heptanoyl-ACP -> CO2 + ACP + 8-methyl-3-oxo-nonanoyl-ACP  (cytosol)
   Genes: NMB0219 and NMB1916

164. 8-methyl-3-oxo-nonanoyl-ACP:NADP+ oxidoreductase (rxn05418_c0), EC 1.1.1.0
   NADPH + H+ + 8-methyl-3-oxo-nonanoyl-ACP <-> NADP + 8-methyl-3-hydroxy-nonanoyl-ACP  (cytosol)
   Genes: NMB1921

165. guanylate kinase (GMP:dATP) (rxn09562_c0)
   H+ + dATP + GMP <-> GDP + dADP  (cytosol)
   Genes: NMB1661

166. RNA transcription (rxn13784_c0)
   -> RNA transcription  (cytosol)
   Genes: NMB0686 and NMB1905 and NMB1538 and NMB1241 and NMB0133 and NMB0590 and NMB0132 and NMB0168 and NMB1642

167. Ferrocytochrome-c:oxygen oxidoreductase (rxn00058_c0), EC 1.7.2.1, 1.9.3.1
   O2 + 4 H+ + 4 Cytochrome c2+ <-> 2 H2O + 4 Cytochrome c3+  (cytosol)
   Genes: NMB1723a or NMB1723 or NMB1724 or NMB1725

168. aminopeptidase (rxn12643_c0), EC 3.4.13.18
   H2O + Ala-Leu -> L-Alanine + L-Leucine  (cytosol)
   Genes: NMB2093 or NMB1416

169. FACOAL170(anteiso) (rxn05251_c0), EC 6.2.1.3
   ATP + CoA + fa12 -> PPi + AMP + fa12coa  (cytosol)
   Genes: NMB1555 and NMB1276

170. Protein biosynthesis (rxn13782_c0)
   -> Protein biosynthesis  (cytosol)
   Genes: NMB0728 and NMB1930 and NMB2083 and NMB0152 and NMB1320 and NMB0137 and NMB0942 and NMB0854 and NMB0142 and NMB0325 and NMB1684 and NMB1356 and NMB1355 and NMB2057 and NMB0146 and NMB0161 and NMB0111 and NMB0724 and NMB0140 and NMB1911 and NMB1956 and NMB0941 and NMB0592 and NMB0174 and NMB0166 and NMB0151 and NMB0156 and NMB0609 and NMB2101 and NMB0160 and NMB1178 and NMB2056 and NMB0136 and NMB0157 and NMB0167 and NMB0720 and NMB0324 and NMB0143 and NMB0722 and NMB1904 and NMB0155 and NMB0030 and NMB1835 and NMB0144 and NMB1897 and NMB0128 and NMB1932 and NMB1506 and NMB0165 and NMB1471 and NMB0154 and NMB0003 and NMB0321 and NMB1321 and NMB0153 and NMB0148 and NMB0150 and NMB0466 and NMB1425 and NMB0322 and NMB1595 and NMB0131 and NMB0158 and NMB0147 and NMB0145 and NMB0130 and NMB1950 and NMB1358 and NMB0164 and NMB0463 and NMB1323 and NMB0159 and NMB1140 and NMB0723 and NMB1833 and NMB0169 and NMB0149 and NMB0589

171. 2-Acetolactate methylmutase (rxn02187_c0), EC 5.4.99.3
   ALCTT <-> 2-Oxo-3-hydroxyisovalerate  (cytosol)
   Genes: NMB1574

172. 3-Oxooctodecanoyl-ACP:malonyl-[acyl-carrier-protein] C-acyltransferase (decarboxylating) (rxn05460_c0), EC 2.3.1.0
   hexadecanoyl-acp + Malonyl-acyl-carrierprotein- -> CO2 + ACP + 3-Oxooctodecanoyl-ACP  (cytosol)
   Genes: NMB0219 and NMB1916

173. 3-Hydroxyoctodecanoyl-ACP:NADP+ oxidoreductase (rxn05461_c0), EC 1.1.1.0
   NADPH + H+ + 3-Oxooctodecanoyl-ACP <-> NADP + 3-Hydroxyoctodecanoyl-ACP  (cytosol)
   Genes: NMB1921

174. rxn04132 (rxn04132_c0)
   H2O + 5-Hydroxyisourate -> CO2 + H+ + (R)-Allantoin  (cytosol)

175. D-mannose-6-phosphate aldose-ketose-isomerase (rxn00559_c0), EC 5.3.1.8
   D-mannose-6-phosphate <-> D-fructose-6-phosphate  (cytosol)
   Genes: NMB1881

176. D-glucose-6-phosphate aldose-ketose-isomerase (rxn00558_c0), EC 5.3.1.9
   D-glucose-6-phosphate <-> D-fructose-6-phosphate  (cytosol)
   Genes: NMB1388 and NMB0334

177. FACOAL140(ISO) (rxn05247_c0), EC 6.2.1.3
   ATP + CoA + fa1 -> PPi + AMP + fa1coa  (cytosol)
   Genes: NMB1555 and NMB1276

178. Nitrous-oxide:(acceptor) oxidoreductase (NO-forming) (rxn11932_c0), EC 1.7.99.7
   Quinol + 2 NO <-> H2O + Chinone + Nitrous oxide  (cytosol)
   Genes: NMB1622

179. 4-methyl-trans-pent-2-enoyl-ACP:NAD+ oxidoreductase (A-specific) (rxn05445_c0), EC 1.3.1.0
   NADH + H+ + 4-methyl-trans-pent-2-enoyl-ACP -> NAD + 4-methyl-pentanoyl-ACP  (cytosol)
   Genes: NMB0336

180. 4-methyl-pentanoyl-ACP:malonyl-[acyl-carrier-protein] C-acyltransferase (decarboxylating) (rxn05413_c0), EC 2.3.1.0
   Malonyl-acyl-carrierprotein- + 4-methyl-pentanoyl-ACP -> CO2 + ACP + 6-methyl-3-oxo-heptanoyl-ACP  (cytosol)
   Genes: NMB0219 and NMB1916

181. 6-methyl-3-oxo-heptanoyl-ACP:NADP+ oxidoreductase (rxn05414_c0), EC 1.1.1.0
   NADPH + H+ + 6-methyl-3-oxo-heptanoyl-ACP <-> NADP + 6-methyl-3-hydroxy-heptanoyl-ACP  (cytosol)
   Genes: NMB1921

182. 12-methyl-trans-tridec-2-enoyl-ACP:NAD+ oxidoreductase (A-specific) (rxn05449_c0), EC 1.3.1.0
   NADH + H+ + 12-methyl-trans-tridec-2-enoyl-ACP -> NAD + 12-methyl-tridecanoyl-ACP  (cytosol)
   Genes: NMB0336

183. 12-methyl-tridecanoyl-ACP:malonyl-[acyl-carrier-protein] C-acyltransferase (decarboxylating) (rxn05429_c0), EC 2.3.1.0
   Malonyl-acyl-carrierprotein- + 12-methyl-tridecanoyl-ACP -> CO2 + ACP + 14-methyl-3-oxo-pentadecanoyl-ACP  (cytosol)
   Genes: NMB0219 and NMB1916

184. 14-methyl-3-oxo-pentadecanoyl-ACP:NADP+ oxidoreductase (rxn05430_c0), EC 1.1.1.0
   NADPH + H+ + 14-methyl-3-oxo-pentadecanoyl-ACP <-> NADP + 14-methyl-3-hydroxy-pentadecanoyl-ACP  (cytosol)
   Genes: NMB1921

185. glycerol-3-phosphate: acyl-coa acyltransferase (16:0) (rxn10202_c0), EC 2.3.1.15
   H+ + Glycerol-3-phosphate + Palmitoyl-CoA -> CoA + 1-hexadecanoyl-sn-glycerol 3-phosphate  (cytosol)
   Genes: NMB1913 and NMB1062

186. palmitoyl-1-acylglycerol-3-phosphate O-acyltransferase (rxn10211_c0), EC 2.3.1.51
   Palmitoyl-CoA + 1-hexadecanoyl-sn-glycerol 3-phosphate -> CoA + 1,2-dihexadecanoyl-sn-glycerol 3-phosphate  (cytosol)
   Genes: NMB2034 and NMB1294

187. FACOAL170(ISO) (rxn05252_c0), EC 6.2.1.3
   ATP + CoA + fa11 -> PPi + AMP + fa11coa  (cytosol)
   Genes: NMB1555 and NMB1276

188. FACOAL150(ISO) (rxn05249_c0), EC 6.2.1.3
   ATP + CoA + fa3 -> PPi + AMP + fa3coa  (cytosol)
   Genes: NMB1555 and NMB1276

189. Dihydrolipoamide:NAD+ oxidoreductase (rxn01241_c0), EC 1.8.1.4
   NAD + Dihydrolipoamide <-> NADH + H+ + Lipoamide  (cytosol)
   Genes: NMB0947 or NMB0957 or NMB1344

190. 8-methyl-trans-non-2-enoyl-ACP:NAD+ oxidoreductase (A-specific) (rxn05447_c0), EC 1.3.1.0
   NADH + H+ + 8-methyl-trans-non-2-enoyl-ACP -> NAD + 8-methyl-nonanoyl-ACP  (cytosol)
   Genes: NMB0336

191. 8-methyl-nonanoyl-ACP:malonyl-[acyl-carrier-protein] C-acyltransferase (decarboxylating) (rxn05421_c0), EC 2.3.1.0
   Malonyl-acyl-carrierprotein- + 8-methyl-nonanoyl-ACP -> CO2 + ACP + 10-methyl-3-oxo-undecanoyl-ACP  (cytosol)
   Genes: NMB0219 and NMB1916

192. 10-methyl-3-oxo-undecanoyl-ACP:NADP+ oxidoreductase (rxn05422_c0), EC 1.1.1.0
   NADPH + H+ + 10-methyl-3-oxo-undecanoyl-ACP <-> NADP + 10-methyl-3-hydroxy-undecanoyl-ACP  (cytosol)
   Genes: NMB1921

193. rxn04133 (rxn04133_c0)
   H2O + 5-Hydroxyisourate -> CO2 + H+ + Allantoin  (cytosol)

194. protein-dithiol:NADP+ oxidoreductase (rxn06526_c0), EC 1.8.1.8
   NADP + Protein dithiol <-> NADPH + H+ + Protein disulfide  (cytosol)
   Genes: NMB1519

195. trans-Octodec-2-enoyl-ACP:NAD+ oxidoreductase (A-specific) (rxn05464_c0), EC 1.3.1.0
   NADH + H+ + trans-Octodec-2-enoyl-ACP -> NAD + Octodecanoyl-ACP  (cytosol)
   Genes: NMB0336

196. 2-Methylpropanoyl-CoA:oxygen 2,3-oxidoreductase (rxn01923_c0), EC 1.3.99.2
   O2 + 2 Isobutyryl-CoA -> 2 H2O + 2 Methacrylyl-CoA  (cytosol)
   Genes: NMB0994

197. menaquinone biosynthesis protein-related (rxn04675_c0), EC 2.5.1.64, 4.1.1.71, 4.1.3.-
   2-Oxoglutarate + H+ + Isochorismate -> CO2 + Pyruvate + SHCHC  (cytosol)

198. 2-Acetolactate pyruvate-lyase (carboxylating) (rxn02185_c0), EC 2.2.1.6
   TPP + ALCTT <-> Pyruvate + 2-Hydroxyethyl-ThPP  (cytosol)
   Genes: NMB1577 and NMB1576

199. (S)-2-Aceto-2-hydroxybutanoate pyruvate-lyase (carboxylating) (rxn03194_c0), EC 2.2.1.6
   2-Oxobutyrate + 2-Hydroxyethyl-ThPP <-> TPP + 2-Aceto-2-hydroxybutanoate  (cytosol)
   Genes: NMB1577 and NMB1576

200. Adenosine 3',5'-bisphosphate 3'-phosphohydrolase (rxn00137_c0), EC 3.1.3.7
   H2O + Adenosine 3-5-bisphosphate -> Phosphate + AMP  (cytosol)

201. 2-octaprenyl-6-methoxyphenol hydroxylase (rxn12224_c0)
   O2 + 2-Octaprenyl-6-methoxyphenol -> H2O + 2-Octaprenyl-6-methoxy-1,4-benzoquinone  (cytosol)

202. peptide-methionine:thioredoxin-disulfide S-oxidoreductase (rxn07438_c0), EC 1.8.4.12
   H2O + trdox + Peptide-L-methionine <-> trdrd + Peptide-L-methionine (R)-S-oxide  (cytosol)
   Genes: NMB0044

203. hydrogen peroxide reductase (thioredoxin) (rxn09296_c0), EC 1.11.1.-
   H2O2 + trdrd -> 2 H2O + trdox  (cytosol)
   Genes: NMB1366